One subsystem of AGORA2 Burkholderia cenocepacia AU 1054, a genome-scale metabolic model of Burkholderia cenocepacia AU 1054, version 2.01: 12 reactions and 27 genes.

reaction | equation | compartment | EC | gene rule | PMID
L-Arabinose:NAD+ 1-oxidoreductase | L-arabinose + Nicotinamide adenine dinucleotide <-> L-Arabinono-1,4-lactone + proton + Nicotinamide adenine dinucleotide - reduced | cytosol | 1.1.1.46 | BCEN_RS25790 or BCEN_RS25790 | -
L-Arabinono-1,4-lactone lactonohydrolase | L-Arabinono-1,4-lactone + Water <-> L-Arabinonate + proton | cytosol | 3.1.1.15 | BCEN_RS25810 | -
L-Arabinonate hydro-lyase | L-Arabinonate <-> 2-Dehydro-3-deoxy-L-pentonate + Water | cytosol | 4.2.1.25 | BCEN_RS25780 | -
2-Dehydro-3-deoxy-L-arabinonate hydro-lyase | 2-Dehydro-3-deoxy-L-pentonate -> 2,5-Dioxopentanoate + Water | cytosol | 4.2.1.43 | (BCEN_RS31680 or BCEN_RS25785 or BCEN_RS25000) or (BCEN_RS21820 or BCEN_RS21825 or gmd [WP_027807965.1] or BCEN_RS01960 or gmd [WP_011548084.1]) | -
2,5-diketo-D-gluconate reductase (NADPH) | 2,5-diketo-D-gluconate + proton + Nicotinamide adenine dinucleotide phosphate - reduced <-> 5-Dehydro-D-gluconate + Nicotinamide adenine dinucleotide phosphate | cytosol | - | WP_012338290.1 | -
galactarate dehydratase | D-Galactarate -> 5-Dehydro-4-deoxy-D-glucarate + Water | cytosol | 4.2.1.42 | (BCEN_RS15210 or BCEN_RS31995) or (BCEN_RS01905 or WP_011549812.1 or BCEN_RS31750 or WP_011544741.1) | -
5-Dehydro-4-deoxy-D-glucarate hydro-lyase (decarboxylating), irreversible | 5-Dehydro-4-deoxy-D-glucarate + proton -> 2,5-Dioxopentanoate + Carbon dioxide + Water | cytosol | - | kdgD [WP_011546881.1] or BCEN_RS15205 | -
5-dehydro-4-deoxyglucarate aldolase | 5-Dehydro-4-deoxy-D-glucarate -> 2-Hydroxy-3-oxopropanoate + Pyruvate | cytosol | 4.1.2.20 | BCEN_RS12450 or WP_011546479.1 | -
2-dehydro-3-deoxyglucarate aldolase (EC 4.1.2.20) | 2-Hydroxy-3-oxopropanoate + Pyruvate <-> 2-Dehydro-3-deoxy-D-glucarate | cytosol | 4.1.2.20 | WP_011546479.1 or BCEN_RS12450 | -
glucarate dehydratase | D-glucarate(2-) -> 5-Dehydro-4-deoxy-D-glucarate + Water | cytosol | 4.2.1.40 | (BCEN_RS14045 or BCEN_RS03405 or gudD [WP_011544970.1] or WP_011546681.1) or WP_011545203.1 | -
D-glucarate hydro-lyase | D-glucarate(2-) -> 2-Dehydro-3-deoxy-D-glucarate + Water | cytosol | 4.2.1.40 | (WP_011546681.1 or BCEN_RS14045 or BCEN_RS03405 or gudD [WP_011544970.1]) or WP_011545203.1 | -
L-Gulono-1,4-lactone lactonohydrolase | L-gulono-1,4-lactone + Water <-> L-gulonate + proton | cytosol | - | arfB [WP_006476409.1] | -

Genes: BCEN_RS31680, BCEN_RS25785, BCEN_RS25000, BCEN_RS21820, BCEN_RS21825, gmd, BCEN_RS01960, WP_011546479.1, BCEN_RS12450, BCEN_RS25810, BCEN_RS25790, BCEN_RS25780, kdgD, BCEN_RS15205, WP_012338290.1, BCEN_RS15210, BCEN_RS31995, BCEN_RS01905, WP_011549812.1, BCEN_RS31750, WP_011544741.1, BCEN_RS14045, BCEN_RS03405, gudD, WP_011546681.1, WP_011545203.1, arfB

Subsystem: Ascorbate and aldarate metabolism